One subsystem of AGORA2 Staphylococcus aureus subsp aureus MRSA131, a genome-scale metabolic model of Staphylococcus aureus subsp aureus MRSA131, version 2.01: 5 reactions and 5 genes.

1. acetolactate decarboxylase, EC 4.1.1.5
   (S)-2-Acetolactate + H+ -> (R)-Acetoin + CO2  (cytosol)
   Genes: HMPREF9528_RS11600 or HMPREF9528_RS17135
   MetaNetX MNXR79588

2. acetoin dehydrogenase complex, EC 2.3.1.190
   (R)-Acetoin + CoA + NAD+ <-> Acetaldehyde + Acetyl-CoA + H+ + NADH  (cytosol)
   MetaNetX MNXR9077

3. R R butanediol dehydrogenase, EC 1.1.1.4
   R R 2 3 Butanediol + NAD+ <-> (R)-Acetoin + H+ + NADH  (cytosol)
   Genes: HMPREF9528_RS14590
   MetaNetX MNXR79587

4. acyl-CoA dehydrogenase (butanoyl-CoA), EC 1.3.8.1
   crotonoyl-CoA(4-) + H+ + NADH <-> Butanoyl-CoA + NAD+  (cytosol)
   Genes: HMPREF9528_RS04890 or HMPREF9528_RS11220
   MetaNetX MNXR410

5. acyl-CoA dehydrogenase (hexanoyl-CoA), EC 1.3.8.1
   H+ + trans-Hex-2-enoyl-CoA + NADH <-> Hexanoyl-CoA (n-C6:0CoA) + NAD+  (cytosol)
   Genes: HMPREF9528_RS11220 or HMPREF9528_RS04890
   MetaNetX MNXR413

Subsystem: Butanoate metabolism